# Cardiolipin Biosynthesis CL(i-14:0/i-13:0/a-21:0/i-14:0) (SMP0062049, PW063001)

Organism: Homo sapiens
Category: Metabolite Pathway / Disease

## Summary
Cardiolipin (CL) is an important component of the inner mitochondrial membrane where it constitutes about 20% of the total lipid composition. It is essential for the optimal function of numerous enzymes that are involved in mitochondrial energy metabolism. (Wikipedia) Cardiolipin biosynthesis occurs mainly in the mitochondria, but there also exists an alternative synthesis route for CDP-diacylglycerol that takes place in the endoplasmic reticulum. This second route may supplement this pathway. All membrane-localized enzymes are coloured dark green in the image. First, dihydroxyacetone phosphate (or glycerone phosphate) from glycolysis is used by the cytosolic enzyme glycerol-3-phosphate dehydrogenase [NAD(+)] to synthesize sn-glycerol 3-phosphate. Second, the mitochondrial outer membrane enzyme glycerol-3-phosphate acyltransferase esterifies an acyl-group to the sn-1 position of sn-glycerol 3-phosphate to form 1-acyl-sn-glycerol 3-phosphate (lysophosphatidic acid or LPA). Third, the enzyme 1-acyl-sn-glycerol-3-phosphate acyltransferase converts LPA into phosphatidic acid (PA or 1,2-diacyl-sn-glycerol 3-phosphate) by esterifying an acyl-group to the sn-2 position of the glycerol backbone. PA is then transferred to the inner mitochondrial membrane to continue cardiolipin synthesis. Fourth, magnesium-dependent phosphatidate cytidylyltransferase catalyzes the conversion of PA into CDP-diacylglycerol. Fifth, CDP-diacylglycerol--glycerol-3-phosphate 3-phosphatidyltransferase synthesizes phosphatidylglycerophosphate (PGP). Sixth, phosphatidylglycerophosphatase and protein-tyrosine phosphatase dephosphorylates PGP to form phosphatidylglycerol (PG). Last, cardiolipin synthase catalyzes the synthesis of cardiolipin by transferring a phosphatidyl group from a second CDP-diacylglycerol to PG. It requires a divalent metal cation cofactor. Newly synthesized cardiolipins undergo remodeling, a process carried out by the enzyme tafazzin. A mutated tafazzin gene disrupts this post-synthetic remodeling and causes Barth syndrome (BTHS), an X-linked human disease (PMID: 16973164). BTHS patients seem to lack acyl specificity and consequently, many potential cardiolipin species can exist (PMID: 16226238).

## Steps
1. NADH + Dihydroxyacetone phosphate + Hydrogen Ion => NAD + Glycerol 3-phosphate; catalyst: Glycerol-3-phosphate dehydrogenase [NAD(+)], cytoplasmic (GPD1)
2. Isotetradecanoyl-CoA + Glycerol 3-phosphate => Coenzyme A + LPA(i-14:0/0:0); catalyst: Glycerol-3-phosphate acyltransferase 1, mitochondrial (GPAM)
3. LPA(i-14:0/0:0) + Isotridecanoyl-CoA => PA(i-14:0/i-13:0) + Coenzyme A; catalyst: 1-acyl-sn-glycerol-3-phosphate acyltransferase epsilon (AGPAT5)
4. PA(i-14:0/i-13:0) + Cytidine triphosphate => CDP-DG(i-14:0/i-13:0) + Pyrophosphate; catalyst: Phosphatidate cytidylyltransferase 2 (CDS2); EC 2.7.7.41
5. CDP-DG(i-14:0/i-13:0) + Glycerol 3-phosphate => Cytidine monophosphate + PGP(i-14:0/i-13:0); catalyst: CDP-diacylglycerol--glycerol-3-phosphate 3-phosphatidyltransferase, mitochondrial (PGS1); EC 2.7.8.5
6. Water + PGP(i-14:0/i-13:0) => PG(i-14:0/i-13:0) + Phosphate; catalyst: Phosphatidylglycerophosphatase and protein-tyrosine phosphatase 1 (PTPMT1)
7. PG(i-14:0/i-13:0) + CDP-DG(a-21:0/i-14:0) => Cytidine monophosphate + CL(i-14:0/i-13:0/a-21:0/i-14:0); catalyst: Cardiolipin synthase (CRLS1)

## Linked pathways
Glycolysis via Dihydroxyacetone phosphate

## Proteins
Phosphatidate cytidylyltransferase 2 (CDS2, O95674); Cardiolipin synthase (CRLS1, Q9UJA2); CDP-diacylglycerol--glycerol-3-phosphate 3-phosphatidyltransferase, mitochondrial (PGS1, Q32NB8); Glycerol-3-phosphate acyltransferase 1, mitochondrial (GPAM, Q9HCL2); Glycerol-3-phosphate dehydrogenase [NAD(+)], cytoplasmic (GPD1, P21695); Phosphatidylglycerophosphatase and protein-tyrosine phosphatase 1 (PTPMT1, Q8WUK0); 1-acyl-sn-glycerol-3-phosphate acyltransferase epsilon (AGPAT5, Q9NUQ2)

## Metabolites
CDP-DG(a-21:0/i-14:0); CDP-DG(i-14:0/i-13:0); CL(i-14:0/i-13:0/a-21:0/i-14:0); Coenzyme A; Cytidine monophosphate; Cytidine triphosphate; Dihydroxyacetone phosphate; Glycerol 3-phosphate; Hydrogen Ion; Isotetradecanoyl-CoA; Isotridecanoyl-CoA; LPA(i-14:0/0:0); NAD; NADH; PA(i-14:0/i-13:0); PG(i-14:0/i-13:0); PGP(i-14:0/i-13:0); Phosphate; Pyrophosphate; Water

## References
PMID 16678169, PMID 21173190, PMID 22409430, PMID 18238778, PMID 16460752, PMID 24549054, PMID 7772607, PMID 14702039, PMID 17974005